Nitrogen metabolism in Pseudomonas putida KT2440
Subsystem of modelManoli (SBGlab/Plastic_degradation_FLYCOP_II), a genome-scale metabolic model of Pseudomonas putida KT2440. It holds 10 reactions and 8 genes.
The model file names no subsystems; reactions are grouped by the subsystem or pathway that their identifiers have in BiGG, VMH, KEGG or MetaCyc, so a group may be only a fragment of its pathway.

reaction | equation | compartment | EC | gene rule | PMID
AGMDA: agmatine deaminase | H2O + Agmatine => H + Ammonium + N_Carbamoylputrescine | cytosol | 3.5.3.12 | PP_0266 | -
CBPAH: N carbamoylputrescine amidohydrolase | 2 H2O + 2 H + N_Carbamoylputrescine => Ammonium + Bicarbonate + Putrescine | cytosol | - | PP_5340 | -
CYNTAH: Cyanate aminohydrolase | 3 H + Bicarbonate + Cyanate => Ammonium + 2 CO2 | cytosol | 4.2.1.104 | - | -
ALLTN: allantoinase | H2O + Allantoin => H + Allantoate | cytosol | 3.5.2.5 | PP_4286 | -
CBMKr: Carbamate kinase | ATP + Ammonium + CO2 <=> ADP + 2 H + Carbamoyl_phosphate | cytosol | 2.7.2.2 | PP_0999 | -
H2CO3D: carboxylic acid dissociation | H2O + CO2 <=> carbonic_acid | cytosol | - | PP_0100 | -
NODOx: nitric oxide dioxygenase | 2 O2 + Nicotinamide adenine dinucleotide reduced + 2 Nitric_oxide => H + Nicotinamide adenine dinucleotide + 2 Nitrate | cytosol | 1.14.12.17 | PP_0808 | -
NTRARx: nitrate reductase NADH | H + Nicotinamide adenine dinucleotide reduced + Nitrate => H2O + Nicotinamide adenine dinucleotide + Nitrite | cytosol | - | PP_1703 | -
NODOy: nitric oxide dioxygenase | Nicotinamide adenine dinucleotide phosphate reduced + 2 O2 + 2 Nitric_oxide => H + Nicotinamide adenine dinucleotide phosphate + 2 Nitrate | cytosol | 1.14.12.17 | PP_0808 | -
UGLYCH: Ureidoglycolate hydrolase | H2O + 2 H + Ureidoglycolate => 2 Ammonium + CO2 + Glyoxylate | cytosol | 3.5.1.116, 3.5.3.19 | PP_4288 | -